One subsystem of Path2Models BMID000000141893, a genome-scale metabolic model of Arthrobacter phenanthrenivorans (strain DSM 18606 / JCM 16027 / LMG 23796 / Sphe3): 32 reactions and 68 genes.
The model assigns no subsystems; reactions are grouped by the KEGG pathway of their KEGG reaction, so a group may be only a fragment of its pathway. Arrows are two-way because the pipeline did not curate directions.

- H2O + L-glutamine zwitterion + 5-phosphoribosyl diphosphate ⇌ diphosphate(3-) + 5-phosphonato-D-ribosylaminium(1-) + L-glutamate in the intracellular. 5-phosphoribosylamine:diphosphate phospho-alpha-D-ribosyltransferase (glutamate-amidating) (EC 2.4.2.14), encoded by Asphe3_35890 or MetaCyc_GJHZ_2571_MONOMER or MetaCyc_GJHZ_3579_MONOMER. KEGG R01072.
- H2O + 2 ATP + L-glutamine zwitterion + bicarbonate ⇌ 2 H(+) + carbamoyl phosphate(2-) + 2 ADP + L-glutamate + phosphate in the intracellular. hydrogen-carbonate:L-glutamine amido-ligase (ADP-forming, carbamate-phosphorylating) (EC 6.3.5.5), encoded by Asphe3_19920 or Asphe3_19930 or MetaCyc_GJHZ_1987_MONOMER or MetaCyc_GJHZ_1988_MONOMER. KEGG R00575.
- H(+) + N-carbamoyl-L-aspartate(2-) + phosphate ⇌ carbamoyl phosphate(2-) + L-aspartate(1-) in the intracellular. carbamoyl-phosphate:L-aspartate carbamoyltransferase (EC 2.1.3.2), encoded by Asphe3_19960 or MetaCyc_GJHZ_1991_MONOMER. KEGG R01397.
- H(+) + IMP(2-) + L-aspartate(1-) + GTP ⇌ 2 H(+) + GDP(2-) + N(6)-(1,2-dicarboxylatoethyl)-AMP(4-) + phosphate in the intracellular. IMP:L-aspartate ligase (GDP-forming) (EC 6.3.4.4), encoded by Asphe3_05540 or MetaCyc_GJHZ_554_MONOMER. KEGG R01135.
- AMP + fumarate(2-) ⇌ N(6)-(1,2-dicarboxylatoethyl)-AMP(4-) in the intracellular. N6-(1,2-dicarboxyethyl)AMP AMP-lyase (fumarate-forming) (EC 4.3.2.2), encoded by Asphe3_38580 or MetaCyc_GJHZ_3845_MONOMER. KEGG R01083.
- H2O + ATP + L-glutamine zwitterion + L-aspartate(1-) ⇌ H(+) + diphosphate(3-) + AMP + L-asparagine zwitterion + L-glutamate in the intracellular. L-aspartate:L-glutamine amido-ligase (AMP-forming) (EC 6.3.5.4), encoded by Asphe3_29740 or Asphe3_16710 or Asphe3_16720 or MetaCyc_GJHZ_2966_MONOMER. KEGG R00578.
- H(+) + diphosphate(3-) + AMP + L-asparagine zwitterion ⇌ NH4(+) + ATP + L-aspartate(1-) in the intracellular. L-aspartate:ammonia ligase (AMP-forming) (EC 6.3.1.1, 6.3.5.4), encoded by Asphe3_29740 or MetaCyc_GJHZ_2966_MONOMER. KEGG R00483.
- H2O + dioxygen + L-aspartate(1-) ⇌ NH4(+) + hydrogen peroxide + oxaloacetate in the intracellular. L-Aspartic acid:oxygen oxidoreductase (deaminating) (EC 1.4.3.15, 1.4.3.16, 1.4.3.2), encoded by Asphe3_24260. KEGG R00357.
- NH4(+) + fumarate(2-) ⇌ L-aspartate(1-) in the intracellular. L-Aspartate ammonia-lyase (EC 3.5.1.38, 4.3.1.1), encoded by Asphe3_38040 or MetaCyc_GJHZ_3791_MONOMER. KEGG R00490.
- oxaloacetate + L-glutamate ⇌ 2-oxoglutarate + L-aspartate(1-) in the intracellular. L-Aspartate:2-oxoglutarate aminotransferase (EC 2.6.1.1), encoded by Asphe3_14100 or Asphe3_17060 or Asphe3_29580 or Asphe3_26910 or Asphe3_39030 or MetaCyc_GJHZ_3890_MONOMER or MetaCyc_GJHZ_1701_MONOMER or MetaCyc_GJHZ_2834_MONOMER. KEGG R00355.
- pyruvate + L-glutamate ⇌ 2-oxoglutarate + L-alanine zwitterion in the intracellular. L-Alanine:2-oxoglutarate aminotransferase (EC 2.6.1.2), encoded by Asphe3_26910 or Asphe3_39030 or Asphe3_38350 or Asphe3_14100 or Asphe3_17060 or Asphe3_29580. KEGG R00258.
- H(+) + 2-oxoglutarate + L-glutamine zwitterion + NADPH ⇌ NADP(+) + 2 L-glutamate in the intracellular. L-Glutamate:NADP+ oxidoreductase (transaminating) (EC 1.4.1.13), encoded by Asphe3_16710 or Asphe3_16720 or Asphe3_14100 or Asphe3_17060 or Asphe3_25680 or Asphe3_29580 or Asphe3_36540 or Asphe3_29740. KEGG R00114.
- H(+) + NADH(2-) + 2-oxoglutarate + L-glutamine zwitterion ⇌ NAD(+) + 2 L-glutamate in the intracellular. L-glutamate:NAD+ oxidoreductase (transaminating) (EC 1.4.1.14), encoded by Asphe3_16710 or Asphe3_16720 or Asphe3_14100 or Asphe3_17060 or Asphe3_25680 or Asphe3_29580 or Asphe3_36540 or Asphe3_29740 or MetaCyc_GJHZ_1667_MONOMER or MetaCyc_GJHZ_1668_MONOMER. KEGG R00093.
- H2O + NAD(+) + L-glutamate ⇌ H(+) + NADH(2-) + NH4(+) + 2-oxoglutarate in the intracellular. L-glutamate:NAD+ oxidoreductase (deaminating) (EC 1.4.1.2, 1.4.1.3, 1.4.1.4), encoded by Asphe3_25680 or Asphe3_36540 or Asphe3_14100 or Asphe3_16710 or Asphe3_16720 or Asphe3_17060 or Asphe3_29580 or MetaCyc_GJHZ_2561_MONOMER. KEGG R00243.
- H2O + NADP(+) + L-glutamate ⇌ H(+) + NH4(+) + 2-oxoglutarate + NADPH in the intracellular. L-Glutamate:NADP+ oxidoreductase (deaminating) (EC 1.4.1.13, 1.4.1.2, 1.4.1.3, 1.4.1.4), encoded by Asphe3_36540 or Asphe3_14100 or Asphe3_16710 or Asphe3_16720 or Asphe3_17060 or Asphe3_25680 or Asphe3_29580 or MetaCyc_GJHZ_3644_MONOMER. KEGG R00248.
- 4-oxobutanoate + L-glutamate ⇌ 4-aminobutanoate + 2-oxoglutarate in the intracellular. 4-aminobutanoate:2-oxoglutarate aminotransferase (EC 2.6.1.19), encoded by Asphe3_29250 or MetaCyc_GJHZ_2917_MONOMER. KEGG R01648.
- 4-oxobutanoate + L-alanine zwitterion ⇌ 4-aminobutanoate + pyruvate in the intracellular. 4-aminobutyrate transaminase (pyruvate dependent) (EC 2.6.1.-, 2.6.1.96), encoded by Asphe3_29250. KEGG R10178.
- H(+) + L-glutamate ⇌ CO(2) + 4-aminobutanoate in the intracellular. L-glutamate 1-carboxy-lyase (4-aminobutanoate-forming) (EC 4.1.1.15, 4.1.1.19), encoded by MetaCyc_GJHZ_417_MONOMER or MetaCyc_GJHZ_1395_MONOMER. KEGG R00261.
- 3 H(+) + carbamoyl phosphate(2-) + 2 ADP + phosphate ⇌ CO(2) + NH4(+) + H2O + 2 ATP in the intracellular. Carbon-dioxide:ammonia ligase (ADP-forming,carbamate-phosphorylating) (EC 6.3.4.16), encoded by MetaCyc_GJHZ_1987_MONOMER. KEGG R00149.
- H2O + L-alanine zwitterion + NAD(+) ⇌ H(+) + NADH(2-) + NH4(+) + pyruvate in the intracellular. L-Alanine:NAD+ oxidoreductase (deaminating) (EC 1.4.1.1), encoded by Asphe3_38350 or Asphe3_26910 or Asphe3_39030 or MetaCyc_GJHZ_3720_MONOMER or MetaCyc_GJHZ_3822_MONOMER. KEGG R00396.
- 2 H(+) + NADH(2-) + succinate(2-) ⇌ 4-oxobutanoate + H2O + NAD(+) in the intracellular. Succinate-semialdehyde:NAD+ oxidoreductase (EC 1.2.1.16, 1.2.1.24), encoded by Asphe3_01080 or Asphe3_01570 or Asphe3_09370 or Asphe3_12340 or Asphe3_34620. KEGG R00713.
- 2 H2O + (S)-1-pyrroline-5-carboxylate + NAD(+) ⇌ H(+) + NADH(2-) + L-glutamate in the intracellular. (S)-1-pyrroline-5-carboxylate:NAD+ oxidoreductase (EC 1.5.1.-, 1.5.1.12), encoded by Asphe3_37370. KEGG R00707.
- H(+) + L-glutamine zwitterion + ADP + phosphate ⇌ NH4(+) + ATP + L-glutamate in the intracellular. L-Glutamate:ammonia ligase (ADP-forming) (EC 6.3.1.2), encoded by Asphe3_15720 or Asphe3_15760 or Asphe3_06720 or MetaCyc_GJHZ_1570_MONOMER or MetaCyc_GJHZ_1569_MONOMER or MetaCyc_GJHZ_1573_MONOMER. KEGG R00253.
- H2O + L-glutamine zwitterion ⇌ NH4(+) + L-glutamate in the intracellular. L-Glutamine amidohydrolase (EC 1.4.1.13, 1.4.7.1, 3.5.1.2, 3.5.1.38, 4.3.3.6, 6.3.5.4, 6.3.5.5), encoded by Asphe3_06720 or Asphe3_15720 or Asphe3_15760 or MetaCyc_GJHZ_671_MONOMER or MetaCyc_GJHZ_1987_MONOMER or MetaCyc_GJHZ_2966_MONOMER or MetaCyc_GJHZ_672_MONOMER or MetaCyc_GJHZ_1988_MONOMER. KEGG R00256.
- 2 H2O + (S)-1-pyrroline-5-carboxylate + NADP(+) ⇌ H(+) + NADPH + L-glutamate in the intracellular. (S)-1-pyrroline-5-carboxylate:NADP+ oxidoreductase (EC 1.5.1.12), encoded by Asphe3_37370 or MetaCyc_GJHZ_3724_MONOMER. KEGG R00708.
- L-glutamine zwitterion + beta-D-fructofuranose 6-phosphate(2-) ⇌ 2-ammonio-2-deoxy-D-glucopyranose 6-phosphate(1-) + L-glutamate in the intracellular. L-glutamine:D-fructose-6-phosphate isomerase (deaminating) (EC 2.6.1.16), encoded by Asphe3_24520 or Asphe3_35590. KEGG R00768.
- NH4(+) + L-aspartate(1-) ⇌ L-asparagine zwitterion + H2O in the intracellular. L-Asparagine amidohydrolase (EC 3.5.1.1, 3.5.1.38, 3.5.5.4), encoded by Asphe3_29740 or MetaCyc_GJHZ_3319_MONOMER or MetaCyc_GJHZ_3790_MONOMER. KEGG R00485.
- 2 H(+) + succinate(2-) + NADPH ⇌ 4-oxobutanoate + H2O + NADP(+) in the intracellular. Succinate-semialdehyde:NADP+ oxidoreductase (EC 1.2.1.16, 1.2.1.79), encoded by Asphe3_01080 or Asphe3_01570 or Asphe3_09370 or Asphe3_12340 or Asphe3_34620 or MetaCyc_GJHZ_108_MONOMER or MetaCyc_GJHZ_934_MONOMER or MetaCyc_GJHZ_1231_MONOMER or MetaCyc_GJHZ_3452_MONOMER. KEGG R00714.
- pyruvate + glycine ⇌ L-alanine zwitterion + glyoxylate in the intracellular. L-Alanine:glyoxylate aminotransferase (EC 2.6.1.44), encoded by Asphe3_26910 or Asphe3_38350 or Asphe3_39030. KEGG R00369.
- pyruvate + L-aspartate(1-) ⇌ L-alanine zwitterion + oxaloacetate in the intracellular. L-alanine:oxaloacetate aminotransferase (EC 2.6.1.12), encoded by Asphe3_26910 or Asphe3_38350 or Asphe3_39030. KEGG R00400.
- H(+) + diphosphate(3-) + AMP + (N(omega)-L-arginino)succinate(1-) ⇌ L-citrulline zwitterion + ATP + L-aspartate(1-) in the intracellular. L-Citrulline:L-aspartate ligase (AMP-forming) (EC 6.3.4.5), encoded by Asphe3_14790 or MetaCyc_GJHZ_1476_MONOMER. KEGG R01954.
- L-argininium(1+) + fumarate(2-) ⇌ (N(omega)-L-arginino)succinate(1-) in the intracellular. 2-(Nomega-L-arginino)succinate arginine-lyase (fumarate-forming) (EC 4.3.2.1), encoded by Asphe3_14800 or MetaCyc_GJHZ_1477_MONOMER. KEGG R01086.

Subsystem: Alanine, aspartate and glutamate metabolism